Novobiocin biosynthesis - Bradyrhizobium sp. RDM4
KEGG pathway brar00401
Organism: Bradyrhizobium sp. RDM4 (Prokaryotes > Bacteria > Alphaproteobacteria > Bradyrhizobium)
Projected from a reference pathway through KEGG orthologs, so not all of it need apply to this organism.
Only part of this genome's gene assignments is listed here.
Class: Metabolism > Biosynthesis of other secondary metabolites

Reactions
  L-Tyrosine <=> 3-(4-Hydroxyphenyl)pyruvate. L-Tyrosine + 2-Oxoglutarate <=> 3-(4-Hydroxyphenyl)pyruvate + L-Glutamate (R00734, EC 2.6.1.9). Catalysed by histidinol-phosphate aminotransferase: hisC (ACKN7S_02790), hisC (ACKN7S_12405).
